AGORA2 Escherichia coli H397: Folate metabolism
Organism: Escherichia coli H397
29 reactions and 32 genes.

- chorismate + L-glutamine → 4-amino-4-deoxychorismate + L-glutamate in the cytosol. 4-amino-4-deoxychorismate synthase (EC 2.6.1.85), encoded by 656398.3.4179_21.peg or 656398.3.953_22.peg. MetaNetX MNXR30623.
- 4-amino-4-deoxychorismate → 4-Aminobenzoate + proton + Pyruvate in the cytosol. 4-aminobenzoate synthase (EC 4.1.3.38), encoded by 656398.3.2298.peg. MetaNetX MNXR467.
- 2-Amino-4-hydroxy-6-hydroxymethyl-7,8-dihydropteridine + 4-Aminobenzoate → Dihydropteroate + Water in the cytosol. dihydropteroate synthase (EC 2.5.1.15), encoded by (ESPG_RS05625 or WP_000764750.1) or WP_000445244.1. MetaNetX MNXR1587.
- ATP + Dihydropteroate + L-glutamate → ADP + 7,8-Dihydrofolate + proton + hydrogenphosphate in the cytosol. dihydrofolate synthase (EC 6.3.2.12), encoded by 656398.3.299_11_19.peg. MetaNetX MNXR32670.
- 7,8-Dihydrofolate + Nicotinamide adenine dinucleotide phosphate ⇌ Folate + Nicotinamide adenine dinucleotide phosphate - reduced in the cytosol. dihydrofolate reductase (EC 1.5.1.3), encoded by ESPG_RS18975 or (WP_000624375.1 or ESPG_RS11645). MetaNetX MNXR2269.
- 7,8-Dihydrofolate + proton + Nicotinamide adenine dinucleotide phosphate - reduced ⇌ Nicotinamide adenine dinucleotide phosphate + 5,6,7,8-Tetrahydrofolate in the cytosol. Dihydrofolate Reductase (EC 1.5.1.3), encoded by 656398.3.2719_12.peg. Rhea 15012; KEGG R00939; MetaNetX MNXR97401.
- 5-formyltetrahydrofolate(2-) + L-glutamate ⇌ proton + N-Formyl-L-glutamate + 5,6,7,8-Tetrahydrofolate in the cytosol. 5-Formyltetrahydrofolate:L-glutamate N-formiminotransferase, encoded by WP_000004421.1 or ESPG_RS05100.
- ATP + L-glutamate + 5,6,7,8-Tetrahydrofolate → ADP + proton + hydrogenphosphate + Tetrahydrofolyl-[Glu](2) in the cytosol. TetrahydrofolateL-glutamate gamma-ligase (ADP-forming) (EC 6.3.2.17), encoded by 656398.3.299_11_19.peg. MetaNetX MNXR82872.
- 5-Formiminotetrahydrofolate + L-glutamate ⇌ N-Formimidoyl-L-glutamate + proton + 5,6,7,8-Tetrahydrofolate in the cytosol. Glutamate formiminotransferase (EC 2.1.2.5) @ Glutamate formyltransferase, encoded by ESPG_RS05100 or WP_000004421.1. MetaNetX MNXR32839.
- Glycine + Nicotinamide adenine dinucleotide + 5,6,7,8-Tetrahydrofolate → Carbon dioxide + 5,10-Methylenetetrahydrofolate + Nicotinamide adenine dinucleotide - reduced + Ammonium in the cytosol. Glycine Cleavage System (EC 2.1.2.10), encoded by WP_001028626.1 or ESPG_RS24105. MetaNetX MNXR83036.
- 5-Methyltetrahydrofolate + Nicotinamide adenine dinucleotide phosphate ⇌ 2 proton + 5,10-Methylenetetrahydrofolate + Nicotinamide adenine dinucleotide phosphate - reduced in the cytosol. methylenetetrahydrofolate reductase NADPH2 (EC 1.5.1.20), encoded by ESPG_RS02490 or WP_000007515.1. MetaNetX MNXR3645.
- 5,10-Methylenetetrahydrofolate + Nicotinamide adenine dinucleotide phosphate ⇌ 5,10-Methenyltetrahydrofolate + Nicotinamide adenine dinucleotide phosphate - reduced in the cytosol. Methylenetetrahydrofolate Dehydrogenase (NADP) (EC 1.5.1.5), encoded by ESPG_RS16160 and ESPG_RS16160. Rhea 22815; KEGG R01220; MetaNetX MNXR101749.
- 5-formyltetrahydrofolate(2-) + proton ⇌ Water + 5,10-Methenyltetrahydrofolate in the cytosol. aminomethyltransferase, encoded by WP_001028626.1 or ESPG_RS24105. MetaNetX MNXR2272.
- Water + 5,10-Methenyltetrahydrofolate ⇌ 10-Formyltetrahydrofolate + proton in the cytosol. Methenyltetrahydrofolate Cyclohydrolase (EC 3.5.4.9), encoded by ESPG_RS16160 and ESPG_RS16160. Rhea 23703; KEGG R01655; MetaNetX MNXR101748.
- 10-Formyltetrahydrofolate + ATP + 4 L-glutamate → 10-formyltetrahydrofolate-[Glu](5) + ADP + 3 Water + proton + hydrogenphosphate in the cytosol. Folylpolyglutamate Synthetase (10Fthf) (EC 6.3.2.17), encoded by ESPG_RS23100 and ESPG_RS23100. MetaNetX MNXR81305.
- 10-Formyltetrahydrofolate + Water → Formate + proton + 5,6,7,8-Tetrahydrofolate in the cytosol. formyltetrahydrofolate deformylase (EC 3.5.1.10), encoded by WP_000555849.1 or ESPG_RS12740. MetaNetX MNXR2317.
- N2-Formyl-N1-(5-phospho-D-ribosyl)glycinamide + 2 proton + 5,6,7,8-Tetrahydrofolate ⇌ N1-(5-Phospho-D-ribosyl)glycinamide + Water + 5,10-Methenyltetrahydrofolate in the cytosol. rxn03005, encoded by WP_001028626.1 or ESPG_RS24105.
- 2-Amino-4-hydroxy-6-hydroxymethyl-7,8-dihydropteridine diphosphate + 4-Aminobenzoate → Dihydropteroate + Diphosphate in the cytosol. dihydropteroate synthase (EC 2.5.1.15), encoded by 656398.3.4000.peg. MetaNetX MNXR69004.
- 7,8-dihydroneopterin 3-triphosphate(4-) + 3 Water → Dihydroneopterin + 2 proton + 3 hydrogenphosphate in the cytosol. alkaline phosphatase (Dihydroneopterin) (EC 3.1.3.1), encoded by ESPG_RS16875 or WP_000814404.1. MetaNetX MNXR603.
- Dihydroneopterin → 2-Amino-4-hydroxy-6-hydroxymethyl-7,8-dihydropteridine + glycolaldehyde in the cytosol. dihydroneopterin aldolase (EC 4.1.2.25), encoded by 656398.3.3892_7.peg. MetaNetX MNXR1567.
- 2-Amino-4-hydroxy-6-hydroxymethyl-7,8-dihydropteridine + ATP → 2-Amino-4-hydroxy-6-hydroxymethyl-7,8-dihydropteridine diphosphate + AMP + proton in the cytosol. 2-amino-4-hydroxy-6-hydroxymethyldihydropteridine diphosphokinase (EC 2.7.6.3), encoded by 656398.3.2598.peg. MetaNetX MNXR55638.
- meso-2,6-Diaminoheptanedioate + Water + Nicotinamide adenine dinucleotide phosphate ⇌ proton + L-2-Amino-6-oxopimelate + Nicotinamide adenine dinucleotide phosphate - reduced + Ammonium in the cytosol. Meso-diaminopimelate D-dehydrogenase (EC 1.4.1.16), encoded by 656398.3.3642.peg. MetaNetX MNXR93769.
- 7,8-dihydroneopterin 3-triphosphate(4-) + Water → Dihydroneopterin monophosphate + proton + Diphosphate in the cytosol. Dihydroneopterin triphosphate pyrophosphatase (EC 3.6.1.-), no gene assigned. MetaNetX MNXR1717.
- Dihydroneopterin monophosphate + Water → Dihydroneopterin + hydrogenphosphate in the cytosol. Dihydroneopterin monophosphate dephosphorylase (EC 3.6.1.-), no gene assigned. MetaNetX MNXR1716.
- 5-formyltetrahydrofolate(2-) + ATP → ADP + 5,10-Methenyltetrahydrofolate + hydrogenphosphate in the cytosol. 5-Formethyltetrahydrofolate Cyclo-Ligase (EC 6.3.3.2), encoded by ESPG_RS07060 or WP_000192752.1. Rhea 10491; KEGG R02301; MetaNetX MNXR99668.
- GTP + Water → Formamidopyrimidine nucleoside triphosphate in the cytosol. GTP 7, 8-8, 9-Dihydrolase (EC 3.5.4.16), encoded by ESPG_RS22315 or (WP_001065732.1 or ESPG_RS03045). MetaNetX MNXR2834.
- Formamidopyrimidine nucleoside triphosphate + Water → 2,5-Diaminopyrimidine nucleoside triphosphate + Formate + proton in the cytosol. Formamidopyrimidine Nucleoside Triphosphate 7, 8-8, 9-Dihydrolase (EC 3.5.4.16), encoded by ESPG_RS22315 or (WP_001065732.1 or ESPG_RS03045). MetaNetX MNXR85297.
- 2,5-Diaminopyrimidine nucleoside triphosphate → 2,5-Diamino-6-(5-triphosphoryl-3,4-trihydroxy-2-oxopentyl)- amino-4-oxopyrimidine in the cytosol. GTP 7, 8-8, 9-Dihydrolase (EC 3.5.4.16), encoded by ESPG_RS22315 or (ESPG_RS03045 or WP_001065732.1). MetaNetX MNXR74388.
- 7,8-dihydroneopterin 3-triphosphate(4-) + Water → 2,5-Diamino-6-(5-triphosphoryl-3,4-trihydroxy-2-oxopentyl)- amino-4-oxopyrimidine in the cytosol. 2-Amino-4-Hydroxy-6- (Erythro-1, 2, 3-Trihydroxypropyl) Dihydropteridine Triphosphate 7, 8-8, 9-Dihydrolase (EC 3.5.4.16), encoded by ESPG_RS22315 or (WP_001065732.1 or ESPG_RS03045). MetaNetX MNXR74304.